Glycerophospholipid metabolism in Staphylococcus epidermidis NIHLM003 (part 1 of 2)
Subsystem of AGORA2 Staphylococcus epidermidis NIHLM003, a genome-scale metabolic model of Staphylococcus epidermidis NIHLM003, version 2.01. It holds 175 reactions and 68 genes.

reaction | equation | compartment | EC | gene rule | PMID
AIHPDCOATA: 14-methyl-hexa-decanoyl-ACP[acyl-carrier-protein] transferase | 14-methyl-hexa-decanoyl-ACP + CoA <=> acyl carrier protein + fa12coa,Anteiso-C17:0 CoA Anteisoheptadecanoyl-CoA | cytosol | 2.3.1.180 | HMPREF9976_RS06285 or WP_002494964.1 | -
2MBCOATA: 2-methylbutanoyl-CoA[acyl-carrier-protein] transferase | 2-methylbutanoyl-CoA(4-) + acyl carrier protein <=> 2-methylbutanoyl-ACP,2-methylbutyryl-ACP + CoA | cytosol | 2.3.1.180 | HMPREF9976_RS06285 or WP_002494964.1 | -
AIPDCOATA: 12-methyl-tetra-decanoyl-ACP[acyl-carrier-protein] transferase | 12-methyl-tetra-decanoyl-ACP + CoA <=> acyl carrier protein + fa4coa,Anteiso-C15:0 CoA Anteisopentadecanoyl-CoA | cytosol | 2.3.1.180 | WP_002494964.1 or HMPREF9976_RS06285 | -
IBCOATA: 2-methylpropionyl-CoA[acyl-carrier-protein] transferase | acyl carrier protein + isobutyryl-CoA(4-) <=> 2-methylpropionyl-ACP,isobutyryl-ACP + CoA | cytosol | 2.3.1.180 | WP_002494964.1 or HMPREF9976_RS06285 | -
IHDCOATA: 14-methyl-pentadecanoyl-ACP[acyl-carrier-protein] transferase | 14-methyl-pentadecanoyl-ACP + CoA <=> acyl carrier protein + fa6coa,Iso-C16:0 CoA Isohexadecanoyl-CoA | cytosol | 2.3.1.180 | WP_002494964.1 or HMPREF9976_RS06285 | -
IHPDCOATA: 15-methyl-hexa-decanoyl-ACP[acyl-carrier-protein] transferase | 15-methyl-hexa-decanoyl-ACP + CoA <=> acyl carrier protein + fa11coa, Iso-C17:0 CoA Isoheptadecanoyl-CoA | cytosol | 2.3.1.180 | WP_002494964.1 or HMPREF9976_RS06285 | -
IPDCOATA: 13-methyl-tetra-decanoyl-ACP[acyl-carrier-protein] transferase | 13-methyl-tetra-decanoyl-ACP + CoA <=> acyl carrier protein + fa3coa,Iso-C15:0 CoA Isopentadecanoyl-CoA | cytosol | 2.3.1.180 | WP_002494964.1 or HMPREF9976_RS06285 | -
ITDCOATA: 12-methyl-tridecanoyl-ACP[acyl-carrier-protein] transferase | 12-methyl-tridecanoyl-ACP + CoA <=> acyl carrier protein + fa1coa,Iso-C14:0 CoA Isotetradecanoyl-CoA | cytosol | 2.3.1.180 | HMPREF9976_RS06285 or WP_002494964.1 | -
IVCOATA: 3-methylbutanoyl-CoA[acyl-carrier-protein] transferase | acyl carrier protein + Isovaleryl-CoA <=> 3-methylbutanoyl-ACP,isovaleryl-ACP + CoA | cytosol | 2.3.1.180 | HMPREF9976_RS06285 or WP_002494964.1 | -
PMTCOATA: hexadecanoyl-ACP[acyl-carrier-protein] transferase | CoA + Palmitoyl-ACP (n-C16:0ACP) <=> acyl carrier protein + Palmitoyl-CoA (n-C16:0CoA) | cytosol | 2.3.1.180 | WP_002494964.1 or HMPREF9976_RS06285 | -
STCOATA: stearyl-ACP[acyl-carrier-protein] transferase | CoA + Octadecanoyl-ACP (n-C18:0ACP) <=> acyl carrier protein + Stearoyl-CoA (n-C18:0CoA) | cytosol | 2.3.1.180 | HMPREF9976_RS06285 or WP_002494964.1 | -
TDCOATA: tetradecanoyl-ACP[acyl-carrier-protein] transferase | CoA + Myristoyl-ACP (n-C14:0ACP) <=> acyl carrier protein + Tetradecanoyl-CoA (n-C14:0CoA) | cytosol | 2.3.1.180 | HMPREF9976_RS06285 or WP_002494964.1 | -
ACOAAGPAT140: myristoyl-1-acylglycerol-3-phosphate O-acyltransferase | 1-tetradecanoyl-sn-glycerol 3-phosphate + Tetradecanoyl-CoA (n-C14:0CoA) => CoA + 1,2-ditetradecanoyl-sn-glycerol 3-phosphate | cytosol | 2.3.1.51 | HMPREF9976_RS07620 or EQW00_RS05675 | -
DASYN140: CDP-diacylglycerol synthetase (n-C14:0) | CTP + H+ + 1,2-ditetradecanoyl-sn-glycerol 3-phosphate => CDP-1,2-ditetradecanoylglycerol + Diphosphate | cytosol | 2.7.7.41 | EQW00_RS07940 or HMPREF9976_RS06435 | -
PGSA140: Phosphatidylglycerol synthase (n-C14:0) | CDP-1,2-ditetradecanoylglycerol + Glycerol 3-phosphate => CMP + H+ + Phosphatidylglycerophosphate (ditetradecanoyl, n-C14:0) | cytosol | 2.7.8.5 | pgsA or HMPREF9976_RS06540 | -
ACOAAGPAT180: stearoyl-1-acylglycerol-3-phosphate O-acyltransferase | 1-octadecanoyl-sn-glycerol 3-phosphate + Stearoyl-CoA (n-C18:0CoA) => CoA + 1,2-dioctadecanoyl-sn-glycerol 3-phosphate | cytosol | 2.3.1.51 | HMPREF9976_RS07620 or EQW00_RS05675 | -
DASYN180: CDP-diacylglycerol synthetase (n-C18:0) | CTP + H+ + 1,2-dioctadecanoyl-sn-glycerol 3-phosphate => CDP-1,2-dioctadecanoylglycerol + Diphosphate | cytosol | 2.7.7.41 | EQW00_RS07940 or HMPREF9976_RS06435 | -
PGSA180: Phosphatidylglycerol synthase (n-C18:0) | CDP-1,2-dioctadecanoylglycerol + Glycerol 3-phosphate => CMP + H+ + Phosphatidylglycerophosphate (dioctadecanoyl, n-C18:0) | cytosol | 2.7.8.5 | pgsA or HMPREF9976_RS06540 | -
PGPP180: phosphatidylglycerol phosphate phosphatase (n-C18:0) | H2O + Phosphatidylglycerophosphate (dioctadecanoyl, n-C18:0) => Phosphatidylglycerol (dioctadecanoyl, n-C18:0) + phosphate | cytosol | 3.1.3.27 | - | -
CLPNS180: stearoyl-cardiolipin synthase | 2 Phosphatidylglycerol (dioctadecanoyl, n-C18:0) <=> cardiolipin (tetraoctadecanoyl, n-C18:0) + Glycerol | cytosol | 2.7.8.- | HMPREF9976_RS06920 or HMPREF9976_RS02545 | -
CLPNS140: myristoyl-cardiolipin synthase | 2 Phosphatidylglycerol (ditetradecanoyl, n-C14:0) <=> cardiolipin (tetratetradecanoyl, n-C14:0) + Glycerol | cytosol | 2.7.8.- | HMPREF9976_RS02545 or HMPREF9976_RS06920 | -
CLPNS160: palmitoyl-cardiolipin synthase | 2 Phosphatidylglycerol (dihexadecanoyl, n-C16:0) <=> cardiolipin (tetrahexadecanoyl, n-C16:0) + Glycerol | cytosol | 2.7.8.- | HMPREF9976_RS06920 or HMPREF9976_RS02545 | -
CLPNSAI15: anteisopentadecanoyl-cardiolipin synthase | 2 Phosphatidylglycerol (12-methyl-tetradecanoyl, anteiso-C15) <=> cardiolipin (12-methyl-tetradecanoyl, anteiso-C15) + Glycerol | cytosol | 2.7.8.- | HMPREF9976_RS06920 or HMPREF9976_RS02545 | -
CLPNSAI17: anteisoheptadecanoyl-cardiolipin synthase | 2 Phosphatidylglycerol (14-methyl-hexadecanoyl, anteiso-C17) <=> cardiolipin (14-methyl-hexadecanoyl, anteiso-C17) + Glycerol | cytosol | 2.7.8.- | HMPREF9976_RS02545 or HMPREF9976_RS06920 | -
CLPNSI14: isotetradecanoyl-cardiolipin synthase | 2 Phosphatidylglycerol (12-methyltridecanoyl, iso-C14) <=> cardiolipin (12-methyl-tridecanoyl, iso-C14) + Glycerol | cytosol | 2.7.8.- | HMPREF9976_RS06920 or HMPREF9976_RS02545 | -
CLPNSI15: isopentadecanoyl-cardiolipin synthase | 2 Phosphatidylglycerol (13-methyltetradecanoyl, iso-C15) <=> cardiolipin (13-methyl-tetradecanoyl, iso-C15) + Glycerol | cytosol | 2.7.8.- | HMPREF9976_RS06920 or HMPREF9976_RS02545 | -
CLPNSI16: isohexadecanoyl-cardiolipin synthase | 2 Phosphatidylglycerol (14-methylpentadecanoyl, iso-C16) <=> cardiolipin (14-methyl-pentadecanoyl, iso-C16) + Glycerol | cytosol | 2.7.8.- | HMPREF9976_RS02545 or HMPREF9976_RS06920 | -
CLPNSI17: isoheptadecanoyl-cardiolipin synthase | 2 Phosphatidylglycerol (15-methyl-hexadecanoyl, iso-C17) <=> cardiolipin (15-methyl-hexadecanoyl, iso-C17) + Glycerol | cytosol | 2.7.8.- | HMPREF9976_RS02545 or HMPREF9976_RS06920 | -
G3PPHL: Glycerol-3-phosphate phosphohydrolase | Glycerol 3-phosphate + H2O <=> Glycerol + phosphate | cytosol | - | WP_002438460.1 | -
GLYCDx: Glycerol dehydrogenase | Glycerol + NAD+ => glycerone + H+ + NADH | cytosol | 1.1.1.6 | (HMPREF9976_RS04550 or EQW00_RS01175) or (HMPREF9976_RS04550 or EQW00_RS01175) | -
GLYK: Glycerol Kinase | ATP + Glycerol => ADP + Glycerol 3-phosphate + H+ | cytosol | 2.7.1.30 | glpK or HMPREF9976_RS06625 | -
G3PAT120: glycerol-3-phosphate acyltransferase (C12:0) | Dodecanoyl-ACP (n-C12:0ACP) + Glycerol 3-phosphate => 1-acyl-sn-glycerol 3-phosphate(2-) + acyl carrier protein | cytosol | 2.3.1.15 | plsY or (HMPREF9976_RS07095 and HMPREF9976_RS06280) | -
AGPAT120: 1-tetradecanoyl-sn-glycerol 3-phosphate O-acyltransferase (n-C12:0) | 1-acyl-sn-glycerol 3-phosphate(2-) + Dodecanoyl-ACP (n-C12:0ACP) => acyl carrier protein + 1,2-didodecanoyl-sn-glycerol 3-phosphate | cytosol | 2.3.1.51 | EQW00_RS05675 or HMPREF9976_RS07620 | -
DASYN120: CDP-diacylglycerol synthetase (n-C12:0) | CTP + H+ + 1,2-didodecanoyl-sn-glycerol 3-phosphate => CDP-1,2-didodecanoylglycerol + Diphosphate | cytosol | 2.7.7.41 | EQW00_RS07940 or HMPREF9976_RS06435 | -
PGSA120: Phosphatidylglycerol synthase (n-C12:0) | CDP-1,2-didodecanoylglycerol + Glycerol 3-phosphate => CMP + H+ + Phosphatidylglycerophosphate (didodecanoyl, n-C12:0) | cytosol | 2.7.8.5 | HMPREF9976_RS06540 or pgsA | -
LPLIPAL1A120: Lysophospholipase L1 (2-acylglycerophosphotidate, n-C12:0) | 1-acyl-sn-glycerol 3-phosphate(2-) + H2O => laurate + Glycerol 3-phosphate + H+ | cytosol | 3.1.1.5 | HMPREF9976_RS07465 or EQW00_RS07735 or HMPREF9976_RS06635 or EQW00_RS05520 | -
G3PAT140: glycerol-3-phosphate acyltransferase (C14:0) | Glycerol 3-phosphate + Myristoyl-ACP (n-C14:0ACP) => 1-tetradecanoyl-sn-glycerol 3-phosphate + acyl carrier protein | cytosol | 2.3.1.15 | plsY or (HMPREF9976_RS06280 and HMPREF9976_RS07095) | -
AGPAT140: 1-tetradecanoyl-sn-glycerol 3-phosphate O-acyltransferase (n-C14:0) | 1-tetradecanoyl-sn-glycerol 3-phosphate + Myristoyl-ACP (n-C14:0ACP) => acyl carrier protein + 1,2-ditetradecanoyl-sn-glycerol 3-phosphate | cytosol | 2.3.1.51 | EQW00_RS05675 or HMPREF9976_RS07620 | -
LPLIPAL1A140: Lysophospholipase L1 (2-acylglycerophosphotidate, n-C14:0) | 1-tetradecanoyl-sn-glycerol 3-phosphate + H2O => Glycerol 3-phosphate + H+ + tetradecanoate (n-C14:0) | cytosol | 3.1.1.5 | HMPREF9976_RS06635 or EQW00_RS05520 or EQW00_RS07735 or HMPREF9976_RS07465 | -
G3PAT141: glycerol-3-phosphate acyltransferase (C14:1) | Glycerol 3-phosphate + cis-tetradec-7-enoyl-[acyl-carrier protein] (n-C14:1) => 1-tetradec-7-enoyl-sn-glycerol 3-phosphate + acyl carrier protein | cytosol | 2.3.1.15 | plsY or (HMPREF9976_RS06280 and HMPREF9976_RS07095) | -
AGPAT141: 1-tetradec-7-enoyl-sn-glycerol 3-phosphate O-acyltransferase (n-C14:1) | 1-tetradec-7-enoyl-sn-glycerol 3-phosphate + cis-tetradec-7-enoyl-[acyl-carrier protein] (n-C14:1) => acyl carrier protein + 1,2-ditetradec-7-enoyl-sn-glycerol 3-phosphate | cytosol | 2.3.1.51 | EQW00_RS05675 or HMPREF9976_RS07620 | -
DASYN141: CDP-diacylglycerol synthetase (n-C14:1) | CTP + H+ + 1,2-ditetradec-7-enoyl-sn-glycerol 3-phosphate => CDP-1,2-ditetradec-7-enoylglycerol + Diphosphate | cytosol | 2.7.7.41 | EQW00_RS07940 or HMPREF9976_RS06435 | -
PGSA141: Phosphatidylglycerol synthase (n-C14:1) | CDP-1,2-ditetradec-7-enoylglycerol + Glycerol 3-phosphate => CMP + H+ + Phosphatidylglycerophosphate (ditetradec-7-enoyl, n-C14:1) | cytosol | 2.7.8.5 | pgsA or HMPREF9976_RS06540 | -
LPLIPAL1A141: Lysophospholipase L1 (2-acylglycerophosphotidate, n-C14:1) | 1-tetradec-7-enoyl-sn-glycerol 3-phosphate + H2O => Glycerol 3-phosphate + H+ + tetradecenoate (n-C14:1) | cytosol | 3.1.1.5 | HMPREF9976_RS06635 or EQW00_RS05520 or EQW00_RS07735 or HMPREF9976_RS07465 | -
G3PAT160: glycerol-3-phosphate acyltransferase (C16:0) | Glycerol 3-phosphate + Palmitoyl-ACP (n-C16:0ACP) => 1-hexadecanoyl-sn-glycerol 3-phosphate + acyl carrier protein | cytosol | 2.3.1.15 | plsY or (HMPREF9976_RS06280 and HMPREF9976_RS07095) | -
ACOAAGPAT160: palmitoyl-1-acylglycerol-3-phosphate O-acyltransferase | 1-hexadecanoyl-sn-glycerol 3-phosphate + Palmitoyl-CoA (n-C16:0CoA) => CoA + 1,2-dihexadecanoyl-sn-glycerol 3-phosphate | cytosol | 2.3.1.51 | HMPREF9976_RS07620 or EQW00_RS05675 | -
DASYN160: CDP-diacylglycerol synthetase (n-C16:0) | CTP + H+ + 1,2-dihexadecanoyl-sn-glycerol 3-phosphate => CDP-1,2-dihexadecanoylglycerol + Diphosphate | cytosol | 2.7.7.41 | HMPREF9976_RS06435 or EQW00_RS07940 | -
PGSA160: Phosphatidylglycerol synthase (n-C16:0) | CDP-1,2-dihexadecanoylglycerol + Glycerol 3-phosphate => CMP + H+ + Phosphatidylglycerophosphate (dihexadecanoyl, n-C16:0) | cytosol | 2.7.8.5 | pgsA or HMPREF9976_RS06540 | -
AGPAT160: 1-hexadecanoyl-sn-glycerol 3-phosphate O-acyltransferase (n-C16:0) | 1-hexadecanoyl-sn-glycerol 3-phosphate + Palmitoyl-ACP (n-C16:0ACP) => acyl carrier protein + 1,2-dihexadecanoyl-sn-glycerol 3-phosphate | cytosol | 2.3.1.51 | HMPREF9976_RS07620 or EQW00_RS05675 | -
LPLIPAL1A160: Lysophospholipase L1 (2-acylglycerophosphotidate, n-C16:0) | 1-hexadecanoyl-sn-glycerol 3-phosphate + H2O => Glycerol 3-phosphate + H+ + Hexadecanoate (n-C16:0) | cytosol | 3.1.1.5 | HMPREF9976_RS07465 or EQW00_RS07735 or HMPREF9976_RS06635 or EQW00_RS05520 | -
G3PAT161: glycerol-3-phosphate acyltransferase (C16:1) | Glycerol 3-phosphate + cis-hexadec-9-enoyl-[acyl-carrier protein] (n-C16:1) => 1-hexadec-9-enoyl-sn-glycerol 3-phosphate + acyl carrier protein | cytosol | 2.3.1.15 | plsY or (HMPREF9976_RS07095 and HMPREF9976_RS06280) | -
AGPAT161: 1-hexadec-7-enoyl-sn-glycerol 3-phosphate O-acyltransferase (n-C16:1) | 1-hexadec-9-enoyl-sn-glycerol 3-phosphate + cis-hexadec-9-enoyl-[acyl-carrier protein] (n-C16:1) => acyl carrier protein + 1,2-dihexadec-9-enoyl-sn-glycerol 3-phosphate | cytosol | 2.3.1.51 | HMPREF9976_RS07620 or EQW00_RS05675 | -
DASYN161: CDP-diacylglycerol synthetase (n-C16:1) | CTP + H+ + 1,2-dihexadec-9-enoyl-sn-glycerol 3-phosphate => CDP-1,2-dihexadec-9-enoylglycerol + Diphosphate | cytosol | 2.7.7.41 | EQW00_RS07940 or HMPREF9976_RS06435 | -
PGSA161: Phosphatidylglycerol synthase (n-C16:1) | CDP-1,2-dihexadec-9-enoylglycerol + Glycerol 3-phosphate => CMP + H+ + Phosphatidylglycerophosphate (dihexadec-9-enoyl, n-C16:1) | cytosol | 2.7.8.5 | pgsA or HMPREF9976_RS06540 | -
LPLIPAL1A161: Lysophospholipase L1 (2-acylglycerophosphotidate, n-C16:1) | 1-hexadec-9-enoyl-sn-glycerol 3-phosphate + H2O => Glycerol 3-phosphate + H+ + Hexadecenoate (n-C16:1) | cytosol | 3.1.1.5 | HMPREF9976_RS07465 or EQW00_RS07735 or HMPREF9976_RS06635 or EQW00_RS05520 | -
G3PAT180: glycerol-3-phosphate acyltransferase (C18:0) | Glycerol 3-phosphate + Octadecanoyl-ACP (n-C18:0ACP) => 1-octadecanoyl-sn-glycerol 3-phosphate + acyl carrier protein | cytosol | 2.3.1.15 | plsY or (HMPREF9976_RS07095 and HMPREF9976_RS06280) | -
AGPAT180: 1-octadecanoyl-sn-glycerol 3-phosphate O-acyltransferase (n-C18:0) | 1-octadecanoyl-sn-glycerol 3-phosphate + Octadecanoyl-ACP (n-C18:0ACP) => acyl carrier protein + 1,2-dioctadecanoyl-sn-glycerol 3-phosphate | cytosol | 2.3.1.51 | EQW00_RS05675 or HMPREF9976_RS07620 | -
PAPA180: Phosphatidate phosphatase (n-C18:0) | H2O + 1,2-dioctadecanoyl-sn-glycerol 3-phosphate => 1,2-Diacyl-sn-glycerol (dioctadecanoyl, n-C18:0) + phosphate | cytosol | 3.1.3.4 | - | -
DAGK180: diacylglycerol kinase (n-C18:0) | 1,2-Diacyl-sn-glycerol (dioctadecanoyl, n-C18:0) + ATP => ADP + H+ + 1,2-dioctadecanoyl-sn-glycerol 3-phosphate | cytosol | 2.7.1.107 | EQW00_RS06400 or WP_001830377.1 or HMPREF9976_RS08325 | -
LPLIPAL1A180: Lysophospholipase L1 (2-acylglycerophosphotidate, n-C18:0) | 1-octadecanoyl-sn-glycerol 3-phosphate + H2O => Glycerol 3-phosphate + H+ + octadecanoate (n-C18:0) | cytosol | 3.1.1.5 | EQW00_RS07735 or HMPREF9976_RS07465 or EQW00_RS05520 or HMPREF9976_RS06635 | -
G3PAT181: glycerol-3-phosphate acyltransferase (C18:1) | Glycerol 3-phosphate + cis-octadec-11-enoyl-[acyl-carrier protein] (n-C18:1) => 1-octadec-11-enoyl-sn-glycerol 3-phosphate + acyl carrier protein | cytosol | 2.3.1.15 | plsY or (HMPREF9976_RS06280 and HMPREF9976_RS07095) | -
AGPAT181: 1-octadec-7-enoyl-sn-glycerol 3-phosphate O-acyltransferase (n-C18:1) | 1-octadec-11-enoyl-sn-glycerol 3-phosphate + cis-octadec-11-enoyl-[acyl-carrier protein] (n-C18:1) => acyl carrier protein + 1,2-dioctadec-11-enoyl-sn-glycerol 3-phosphate | cytosol | 2.3.1.51 | EQW00_RS05675 or HMPREF9976_RS07620 | -
DASYN181: CDP-diacylglycerol synthetase (n-C18:1) | CTP + H+ + 1,2-dioctadec-11-enoyl-sn-glycerol 3-phosphate => CDP-1,2-dioctadec-11-enoylglycerol + Diphosphate | cytosol | 2.7.7.41 | HMPREF9976_RS06435 or EQW00_RS07940 | -
PGSA181: Phosphatidylglycerol synthase (n-C18:1) | CDP-1,2-dioctadec-11-enoylglycerol + Glycerol 3-phosphate => CMP + H+ + Phosphatidylglycerophosphate (dioctadec-11-enoyl, n-C18:1) | cytosol | 2.7.8.5 | HMPREF9976_RS06540 or pgsA | -
LPLIPAL1A181: Lysophospholipase L1 (2-acylglycerophosphotidate, n-C18:1) | 1-octadec-11-enoyl-sn-glycerol 3-phosphate + H2O => Glycerol 3-phosphate + H+ + octadecenoate (n-C18:1) | cytosol | 3.1.1.5 | EQW00_RS05520 or HMPREF9976_RS06635 or EQW00_RS07735 or HMPREF9976_RS07465 | -
G3PATAI15: anteisopentadecanoyl-glycerol-3-phosphate O-acyltransferase | fa4coa,Anteiso-C15:0 CoA Anteisopentadecanoyl-CoA + Glycerol 3-phosphate + H+ => 1-anteisopentadecanoyl-sn-glycerol 3-phosphate (12-methyl-tetradecanoyl, anteiso-C15) + CoA | cytosol | 2.3.1.15 | plsY or (HMPREF9976_RS06280 and HMPREF9976_RS07095) | -
ACOAAGPATAI15: anteisopentadecanoyl-1-acylglycerol-3-phosphate O-acyltransferase | 1-anteisopentadecanoyl-sn-glycerol 3-phosphate (12-methyl-tetradecanoyl, anteiso-C15) + fa4coa,Anteiso-C15:0 CoA Anteisopentadecanoyl-CoA => CoA + H+ + 1,2-dianteisopentadecanoyl-sn-glycerol 3-phosphate (12-methyl-tetradecanoyl, anteiso-C15) | cytosol | 2.3.1.51 | EQW00_RS05675 or HMPREF9976_RS07620 | -
DASYNAI15: anteisopentadecanoyl-phosphatidate cytidylyltransferase | CTP + H+ + 1,2-dianteisopentadecanoyl-sn-glycerol 3-phosphate (12-methyl-tetradecanoyl, anteiso-C15) => CDP-1,2-dianteisopentadecanoylglycerol (12-methyl-tetradecanoyl, anteiso-C15) + Diphosphate | cytosol | 2.7.7.41 | EQW00_RS07940 or HMPREF9976_RS06435 | -
PGSAAI15: anteisopentadecanoyl-CDPdiacylglycerolsn-glycerol-3-phosphate 3-phosphatidyltransferase | CDP-1,2-dianteisopentadecanoylglycerol (12-methyl-tetradecanoyl, anteiso-C15) + Glycerol 3-phosphate => CMP + H+ + Phosphatidylglycerophosphate (12-methyl-tetradecanoyl, anteiso-C15) | cytosol | 2.7.8.5 | HMPREF9976_RS06540 or pgsA | -
G3PATAI17: anteisoheptadecanoyl-glycerol-3-phosphate O-acyltransferase | fa12coa,Anteiso-C17:0 CoA Anteisoheptadecanoyl-CoA + Glycerol 3-phosphate => 1-anteisoheptadecanoyl-sn-glycerol 3-phosphate (14-methyl-hexadecanoyl, anteiso-C17) + CoA | cytosol | 2.3.1.15 | plsY or (HMPREF9976_RS06280 and HMPREF9976_RS07095) | -
ACOAAGPATAI17: anteisoheptadecanoyl-1-acylglycerol-3-phosphate O-acyltransferase | 1-anteisoheptadecanoyl-sn-glycerol 3-phosphate (14-methyl-hexadecanoyl, anteiso-C17) + fa12coa,Anteiso-C17:0 CoA Anteisoheptadecanoyl-CoA => CoA + 1,2-dianteisoheptadecanoyl-sn-glycerol 3-phosphate (14-methyl-hexadecanoyl, anteiso-C17) | cytosol | 2.3.1.51 | EQW00_RS05675 or HMPREF9976_RS07620 | -
DASYNAI17: anteisoheptadecanoyl-phosphatidate cytidylyltransferase | CTP + H+ + 1,2-dianteisoheptadecanoyl-sn-glycerol 3-phosphate (14-methyl-hexadecanoyl, anteiso-C17) => CDP-1,2-dianteisoheptadecanoylglycerol (14-methyl-hexadecanoyl, anteiso-C17) + Diphosphate | cytosol | 2.7.7.41 | HMPREF9976_RS06435 or EQW00_RS07940 | -
PGSAAI17: anteisoheptadecanoyl-CDPdiacylglycerolsn-glycerol-3-phosphate 3-phosphatidyltransferase | CDP-1,2-dianteisoheptadecanoylglycerol (14-methyl-hexadecanoyl, anteiso-C17) + Glycerol 3-phosphate => CMP + H+ + Phosphatidylglycerophosphate (14-methyl-hexadecanoyl, anteiso-C17) | cytosol | 2.7.8.5 | HMPREF9976_RS06540 or pgsA | -
PGPPAI17: anteisoheptadecanoyl-Phosphatidylglycerophosphate phosphohydrolase | H2O + Phosphatidylglycerophosphate (14-methyl-hexadecanoyl, anteiso-C17) => Phosphatidylglycerol (14-methyl-hexadecanoyl, anteiso-C17) + phosphate | cytosol | 3.1.3.27 | - | -
PSSAAI17: anteisoheptadecanoyl-CDPdiacylglycerol-serine O-phosphatidyltransferase | CDP-1,2-dianteisoheptadecanoylglycerol (14-methyl-hexadecanoyl, anteiso-C17) + L-serine => CMP + H+ + Phosphatidylserine (14-methyl-hexadecanoyl, anteiso-C17) | cytosol | 2.7.8.8 | - | -
PSDAI17: anteisoheptadecanoyl-phosphatidylserine decarboxylase | H+ + Phosphatidylserine (14-methyl-hexadecanoyl, anteiso-C17) => CO2 + Phosphatidylethanolamine (14-methyl-hexadecanoyl, anteiso-C17) | cytosol | 4.1.1.65 | - | -
PAAI17P: anteisoheptadecanoyl-phosphatidic acid phosphatase | H2O + 1,2-dianteisoheptadecanoyl-sn-glycerol 3-phosphate (14-methyl-hexadecanoyl, anteiso-C17) => 1,2-Dianteisoheptadecanoyl-sn-glycerol + phosphate | cytosol | 3.1.3.4 | - | -
AIHDUDPMG: anteisoheptadecanoyl-UDP-glucosyltransferase (monoglucosyl) | 1,2-Dianteisoheptadecanoyl-sn-glycerol + UDPglucose <=> H+ + Monoglucosyl-1,2 dianteisoheptadecanoylglycerol + UDP | cytosol | - | HMPREF9976_RS11535 | -
AIHDUPDG: anteisoheptadecanoyl-UDP-glucosyltransferase (diglucosyl) | Monoglucosyl-1,2 dianteisoheptadecanoylglycerol + UDPglucose <=> Diglucosyl-1,2 dianteisoheptadecanoylglycerol + H+ + UDP | cytosol | - | HMPREF9976_RS11535 | -
IAHDGK: anteisoheptadecanoyl-Diacylglycerol kinase | 1,2-Dianteisoheptadecanoyl-sn-glycerol + ATP => ADP + H+ + 1,2-dianteisoheptadecanoyl-sn-glycerol 3-phosphate (14-methyl-hexadecanoyl, anteiso-C17) | cytosol | 2.7.1.107 | WP_001830377.1 or EQW00_RS06400 or HMPREF9976_RS08325 | -
G3PATI14: isotetradecanoyl-glycerol-3-phosphate O-acyltransferase | Glycerol 3-phosphate + H+ + fa1coa,Iso-C14:0 CoA Isotetradecanoyl-CoA => 1-isotetradecanoyl-sn-glycerol 3-phosphate (12-methyl-tridecanoyl, iso-C14) + CoA | cytosol | 2.3.1.15 | plsY or (HMPREF9976_RS06280 and HMPREF9976_RS07095) | -
ACOAAGPATI14: isotetradecanoyl-1-acylglycerol-3-phosphate O-acyltransferase | 1-isotetradecanoyl-sn-glycerol 3-phosphate (12-methyl-tridecanoyl, iso-C14) + fa1coa,Iso-C14:0 CoA Isotetradecanoyl-CoA => CoA + H+ + 1,2-diisotetradecanoyl-sn-glycerol 3-phosphate (12-methyl-tridecanoyl, iso-C14) | cytosol | 2.3.1.51 | HMPREF9976_RS07620 or EQW00_RS05675 | -
DASYNI14: isotetradecanoyl-phosphatidate cytidylyltransferase | CTP + H+ + 1,2-diisotetradecanoyl-sn-glycerol 3-phosphate (12-methyl-tridecanoyl, iso-C14) => CDP-1,2-diisotetradecanoylglycerol (12-methyl-tridecanoyl, iso-C14) + Diphosphate | cytosol | 2.7.7.41 | EQW00_RS07940 or HMPREF9976_RS06435 | -
PGSAI14: isotetradecanoyl-CDPdiacylglycerolsn-glycerol-3-phosphate 3-phosphatidyltransferase | CDP-1,2-diisotetradecanoylglycerol (12-methyl-tridecanoyl, iso-C14) + Glycerol 3-phosphate => CMP + H+ + Phosphatidylglycerophosphate (12-methyltridecanoyl, iso-C14) | cytosol | 2.7.8.5 | pgsA or HMPREF9976_RS06540 | -
G3PATI15: isopentadecanoyl-glycerol-3-phosphate O-acyltransferase | Glycerol 3-phosphate + H+ + fa3coa,Iso-C15:0 CoA Isopentadecanoyl-CoA => 1-isopentadecanoyl-sn-glycerol 3-phosphate (13-methyl-tetradecanoyl, iso-C15) + CoA | cytosol | 2.3.1.15 | plsY or (HMPREF9976_RS06280 and HMPREF9976_RS07095) | -
ACOAAGPATI15: isopentadecanoyl-1-acylglycerol-3-phosphate O-acyltransferase | 1-isopentadecanoyl-sn-glycerol 3-phosphate (13-methyl-tetradecanoyl, iso-C15) + fa3coa,Iso-C15:0 CoA Isopentadecanoyl-CoA => CoA + H+ + 1,2-diisopentadecanoyl-sn-glycerol 3-phosphate (13-methyl-tetradecanoyl, iso-C15) | cytosol | 2.3.1.51 | HMPREF9976_RS07620 or EQW00_RS05675 | -
DASYNI15: isopentadecanoyl-phosphatidate cytidylyltransferase | CTP + H+ + 1,2-diisopentadecanoyl-sn-glycerol 3-phosphate (13-methyl-tetradecanoyl, iso-C15) => CDP-1,2-diisopentadecanoylglycerol (13-methyl-tetradecanoyl, iso-C15) + Diphosphate | cytosol | 2.7.7.41 | EQW00_RS07940 or HMPREF9976_RS06435 | -
PGSAI15: isopentadecanoyl-CDPdiacylglycerolsn-glycerol-3-phosphate 3-phosphatidyltransferase | CDP-1,2-diisopentadecanoylglycerol (13-methyl-tetradecanoyl, iso-C15) + Glycerol 3-phosphate => CMP + H+ + Phosphatidylglycerophosphate (13-methyltetradecanoyl, iso-C15) | cytosol | 2.7.8.5 | HMPREF9976_RS06540 or pgsA | -